Pathway: Biosynthesis of cofactors - Mycobacterium marseillense (part 1 of 2)
KEGG pathway mmal01240
Organism: Mycobacterium marseillense (Prokaryotes > Bacteria > Actinomycetota > Mycobacterium)
Projected from a reference pathway through KEGG orthologs, so not all of it need apply to this organism.
Class: Pathway map

Cobalamin biosynthesis, cobyrinate a,c-diamide => cobalamin (module M00122, complete in this genome)
1) Cob(II)yrinate a,c diamide => Adenosyl cobyrinate a,c diamide. 2 ATP + 2 Cob(II)yrinate a,c diamide + [Reduced NADPH---hemoprotein reductase] <=> 2 Triphosphate + 2 Adenosyl cobyrinate a,c diamide + [Oxidized NADPH---hemoprotein reductase] (R12184, EC 2.5.1.17). Catalysed by cob(I)alamin adenosyltransferase: CKJ54_06700; cob(I)alamin adenosyltransferase: cobO (CKJ54_16610).
2) Adenosyl cobyrinate a,c diamide => Adenosyl cobyrinate hexaamide. Adenosyl cobyrinate a,c diamide + 4 L-Glutamine + 4 ATP + 4 H2O <=> Adenosyl cobyrinate hexaamide + 4 L-Glutamate + 4 Orthophosphate + 4 ADP (R05225, EC 6.3.5.10). Catalysed by adenosylcobyric acid synthase: CKJ54_16780.
3) Adenosyl cobyrinate hexaamide => Adenosyl cobinamide. ATP + Adenosyl cobyrinate hexaamide + (R)-1-Aminopropan-2-ol <=> ADP + Orthophosphate + Adenosyl cobinamide (R07302, EC 6.3.1.10). Catalysed by adenosylcobinamide-phosphate synthase: CKJ54_09805.
4) Adenosyl cobinamide => Adenosyl cobinamide phosphate. Adenosyl cobinamide + ATP <=> Adenosyl cobinamide phosphate + ADP (R05221, EC 2.7.1.156). Catalysed by adenosylcobinamide kinase / adenosylcobinamide-phosphate guanylyltransferase: CKJ54_10025. Alternatively: Adenosyl cobinamide + GTP <=> Adenosyl cobinamide phosphate + GDP (R06558, EC 2.7.1.156). Catalysed by adenosylcobinamide kinase / adenosylcobinamide-phosphate guanylyltransferase: CKJ54_10025.
* Alternative to steps 3-4: Adenosyl cobyrinate hexaamide => Adenosyl cobinamide phosphate. Adenosyl cobyrinate hexaamide + D-1-Aminopropan-2-ol O-phosphate + ATP <=> Adenosyl cobinamide phosphate + ADP + Orthophosphate (R06529, EC 6.3.1.10). Catalysed by adenosylcobinamide-phosphate synthase: CKJ54_09805.
5) Adenosyl cobinamide phosphate => Adenosine-GDP-cobinamide. Adenosyl cobinamide phosphate + GTP <=> Adenosine-GDP-cobinamide + Diphosphate (R05222, EC 2.7.7.62). Catalysed by adenosylcobinamide kinase / adenosylcobinamide-phosphate guanylyltransferase: CKJ54_10025.
6) New starting compound: Dimethylbenzimidazole => N1-(5-Phospho-alpha-D-ribosyl)-5,6-dimethylbenzimidazole. Nicotinate D-ribonucleotide + Dimethylbenzimidazole <=> Nicotinate + N1-(5-Phospho-alpha-D-ribosyl)-5,6-dimethylbenzimidazole + H+ (R04148, EC 2.4.2.21). Catalysed by nicotinate-nucleotide--dimethylbenzimidazole phosphoribosyltransferase: cobT (CKJ54_10020).
7) N1-(5-Phospho-alpha-D-ribosyl)-5,6-dimethylbenzimidazole => alpha-Ribazole. N1-(5-Phospho-alpha-D-ribosyl)-5,6-dimethylbenzimidazole + H2O <=> alpha-Ribazole + Orthophosphate (R04594, EC 3.1.3.73). Catalysed by ribonuclease H / adenosylcobalamin/alpha-ribazole phosphatase: CKJ54_09840.
8) Adenosine-GDP-cobinamide + alpha-Ribazole => Cobamide coenzyme. Cobamide coenzyme + GMP <=> Adenosine-GDP-cobinamide + alpha-Ribazole (R05223, EC 2.7.8.26). Catalysed by adenosylcobinamide-GDP ribazoletransferase: CKJ54_10015.

Heme biosynthesis, bacteria, glutamyl-tRNA => coproporphyrin III => heme (module M00926, complete in this genome)
1) L-Glutamyl-tRNA(Glu) => (S)-4-Amino-5-oxopentanoate. L-Glutamyl-tRNA(Glu) + NADPH + H+ <=> (S)-4-Amino-5-oxopentanoate + tRNA(Glu) + NADP+ (R04109, EC 1.2.1.70). Catalysed by glutamyl-tRNA reductase: CKJ54_21550.
2) (S)-4-Amino-5-oxopentanoate => 5-Aminolevulinate. 5-Aminolevulinate <=> (S)-4-Amino-5-oxopentanoate (R02272, EC 5.4.3.8). Catalysed by glutamate-1-semialdehyde 2,1-aminomutase: hemL (CKJ54_21475).
3) 5-Aminolevulinate => Porphobilinogen. 2 5-Aminolevulinate <=> Porphobilinogen + 2 H2O (R00036, EC 4.2.1.24). Catalysed by porphobilinogen synthase: CKJ54_21535.
4) Porphobilinogen => Hydroxymethylbilane. 4 Porphobilinogen + H2O <=> Hydroxymethylbilane + 4 Ammonia (R00084, EC 2.5.1.61). Catalysed by hydroxymethylbilane synthase: CKJ54_21545.
5) Hydroxymethylbilane => Uroporphyrinogen III. Hydroxymethylbilane <=> Uroporphyrinogen III + H2O (R03165, EC 4.2.1.75). Catalysed by uroporphyrinogen-III synthase: CKJ54_22915; uroporphyrinogen III methyltransferase / synthase: CKJ54_21540.
6) Uroporphyrinogen III => Coproporphyrinogen III. Uroporphyrinogen III <=> Coproporphyrinogen III + 4 CO2 (R03197, EC 4.1.1.37). Catalysed by uroporphyrinogen decarboxylase: CKJ54_15910.
7) Coproporphyrinogen III => Coproporphyrin III. Coproporphyrinogen III + 3 Oxygen <=> Coproporphyrin III + 3 Hydrogen peroxide (R04178, EC 1.3.3.15). Catalysed by protoporphyrinogen/coproporphyrinogen III oxidase: CKJ54_15905.
8) Coproporphyrin III => Fe-coproporphyrin III. Fe-coproporphyrin III + 2 H+ <=> Coproporphyrin III + Fe2+ (R11329, EC 4.99.1.9). Catalysed by protoporphyrin/coproporphyrin ferrochelatase: CKJ54_14390.
9) Fe-coproporphyrin III => Heme. Fe-coproporphyrin III + 2 Hydrogen peroxide <=> Heme + 2 CO2 + 4 H2O (R11522, EC 1.3.98.5). Catalysed by hydrogen peroxide-dependent heme synthase: CKJ54_15900.

Pyrimidine ribonucleotide biosynthesis, UMP => UDP/UTP,CDP/CTP (module M00052, complete in this genome)
1) UMP <=> UDP. ATP + UMP <=> ADP + UDP (R00158, EC 2.7.4.22). Catalysed by uridylate kinase: CKJ54_16840.
2) UDP <=> UTP. ATP + UDP <=> ADP + UTP (R00156, EC 2.7.4.6). Catalysed by nucleoside-diphosphate kinase: CKJ54_07675.
3) UTP => CTP. ATP + UTP + Ammonia <=> ADP + Orthophosphate + CTP (R00571, EC 6.3.4.2). Catalysed by CTP synthase: CKJ54_13330. Alternatively: ATP + UTP + L-Glutamine + H2O <=> ADP + Orthophosphate + CTP + L-Glutamate (R00573, EC 6.3.4.2). Catalysed by CTP synthase: CKJ54_13330.
4) CTP <=> CDP. ATP + CDP <=> ADP + CTP (R00570, EC 2.7.4.6). Catalysed by nucleoside-diphosphate kinase: CKJ54_07675.

NAD biosynthesis, aspartate => quinolinate => NAD (module M00115, complete in this genome)
1) L-Aspartate => Iminoaspartate. L-Aspartate + Oxygen <=> Iminoaspartate + Hydrogen peroxide (R00481, EC 1.4.3.16). Catalysed by L-aspartate oxidase: CKJ54_13890.
2) Iminoaspartate => Quinolinate. Quinolinate + 2 H2O + Orthophosphate <=> Iminoaspartate + Glycerone phosphate (R04292, EC 2.5.1.72). Catalysed by quinolinate synthase: CKJ54_13895.
3) Quinolinate => Nicotinate D-ribonucleotide. Nicotinate D-ribonucleotide + Diphosphate + CO2 <=> Quinolinate + 5-Phospho-alpha-D-ribose 1-diphosphate (R03348, EC 2.4.2.19). Catalysed by nicotinate-nucleotide pyrophosphorylase (carboxylating): CKJ54_13885.
4) Nicotinate D-ribonucleotide => Deamino-NAD+. ATP + Nicotinate D-ribonucleotide <=> Diphosphate + Deamino-NAD+ (R03005, EC 2.7.7.18). Catalysed by nicotinate-nucleotide adenylyltransferase: CKJ54_07760.
5) Deamino-NAD+ => NAD+. ATP + Deamino-NAD+ + L-Glutamine + H2O <=> AMP + Diphosphate + NAD+ + L-Glutamate (R00257, EC 6.3.5.1). Catalysed by NAD+ synthase (glutamine-hydrolysing): CKJ54_07725.

Pantothenate biosynthesis, valine/L-aspartate => pantothenate (module M00119, complete in this genome)
1) L-Valine <=> 3-Methyl-2-oxobutanoic acid. L-Valine + 2-Oxoglutarate <=> 3-Methyl-2-oxobutanoic acid + L-Glutamate (R01214, EC 2.6.1.42). Catalysed by branched-chain amino acid aminotransferase: CKJ54_10010.
2) 3-Methyl-2-oxobutanoic acid => 2-Dehydropantoate. 5,10-Methylenetetrahydrofolate + 3-Methyl-2-oxobutanoic acid + H2O <=> Tetrahydrofolate + 2-Dehydropantoate (R01226, EC 2.1.2.11). Catalysed by 3-methyl-2-oxobutanoate hydroxymethyltransferase: panB (CKJ54_09905).
3) 2-Dehydropantoate => (R)-Pantoate. (R)-Pantoate + NADP+ <=> 2-Dehydropantoate + NADPH + H+ (R02472, EC 1.1.1.169). Catalysed by 2-dehydropantoate 2-reductase: CKJ54_15285, CKJ54_21490.
4) New starting compound: L-Aspartate => beta-Alanine. L-Aspartate <=> beta-Alanine + CO2 (R00489, EC 4.1.1.11). Catalysed by aspartate 1-decarboxylase: CKJ54_02240.
5) (R)-Pantoate + beta-Alanine => Pantothenate. ATP + (R)-Pantoate + beta-Alanine <=> AMP + Diphosphate + Pantothenate (R02473, EC 6.3.2.1). Catalysed by pantoate--beta-alanine ligase: CKJ54_02235.

Coenzyme A biosynthesis, pantothenate => CoA (module M00120, complete in this genome)
1) Pantothenate => D-4'-Phosphopantothenate. ATP + Pantothenate <=> ADP + D-4'-Phosphopantothenate (R03018, EC 2.7.1.33). Catalysed by type I pantothenate kinase: CKJ54_05445; type III pantothenate kinase: CKJ54_02245.
2) D-4'-Phosphopantothenate => (R)-4'-Phosphopantothenoyl-L-cysteine. CTP + D-4'-Phosphopantothenate + L-Cysteine <=> CMP + Diphosphate + (R)-4'-Phosphopantothenoyl-L-cysteine (R04231, EC 6.3.2.5). Catalysed by phosphopantothenoylcysteine decarboxylase / phosphopantothenate---cysteine ligase: coaBC (CKJ54_15025).
3) (R)-4'-Phosphopantothenoyl-L-cysteine => Pantetheine 4'-phosphate. (R)-4'-Phosphopantothenoyl-L-cysteine <=> Pantetheine 4'-phosphate + CO2 (R03269, EC 4.1.1.36). Catalysed by phosphopantothenoylcysteine decarboxylase / phosphopantothenate---cysteine ligase: coaBC.
4) Pantetheine 4'-phosphate => Dephospho-CoA. ATP + Pantetheine 4'-phosphate <=> Diphosphate + Dephospho-CoA (R03035, EC 2.7.7.3). Catalysed by pantetheine-phosphate adenylyltransferase: CKJ54_17175.
5) Dephospho-CoA => CoA. ATP + Dephospho-CoA <=> ADP + CoA (R00130, EC 2.7.1.24). Catalysed by dephospho-CoA kinase: CKJ54_13700.

Biotin biosynthesis, pimeloyl-ACP/CoA => biotin (module M00123, complete in this genome)
1) Pimeloyl-[acyl-carrier protein] => 8-Amino-7-oxononanoate. Pimeloyl-[acyl-carrier protein] + L-Alanine <=> 8-Amino-7-oxononanoate + Acyl-carrier protein + CO2 (R10124, EC 2.3.1.47). Catalysed by 8-amino-7-oxononanoate synthase: CKJ54_13970.
2) New starting compound: Pimeloyl-CoA => 8-Amino-7-oxononanoate. Pimeloyl-CoA + L-Alanine <=> 8-Amino-7-oxononanoate + CoA + CO2 (R03210, EC 2.3.1.47). Catalysed by 8-amino-7-oxononanoate synthase: CKJ54_13970.
3) 8-Amino-7-oxononanoate => 7,8-Diaminononanoate. S-Adenosyl-L-methionine + 8-Amino-7-oxononanoate <=> S-Adenosyl-4-methylthio-2-oxobutanoate + 7,8-Diaminononanoate (R03231, EC 2.6.1.62). Catalysed by adenosylmethionine---8-amino-7-oxononanoate aminotransferase: CKJ54_13975.
4) 7,8-Diaminononanoate => Dethiobiotin. ATP + 7,8-Diaminononanoate + CO2 <=> ADP + Orthophosphate + Dethiobiotin (R03182, EC 6.3.3.3). Catalysed by dethiobiotin synthetase: CKJ54_13965.
5) Dethiobiotin => Biotin. Dethiobiotin + Sulfur donor + 2 S-Adenosyl-L-methionine + 2 e- + 2 H+ <=> Biotin + 2 L-Methionine + 2 5'-Deoxyadenosine (R01078, EC 2.8.1.6). Catalysed by biotin synthase: CKJ54_13920.

Adenine ribonucleotide biosynthesis, IMP => ADP,ATP (module M00049, complete in this genome)
1) IMP => N6-(1,2-Dicarboxyethyl)-AMP. GTP + IMP + L-Aspartate <=> GDP + Orthophosphate + N6-(1,2-Dicarboxyethyl)-AMP (R01135, EC 6.3.4.4). Catalysed by adenylosuccinate synthase: CKJ54_22290.
2) N6-(1,2-Dicarboxyethyl)-AMP => AMP. N6-(1,2-Dicarboxyethyl)-AMP <=> Fumarate + AMP (R01083, EC 4.3.2.2). Catalysed by adenylosuccinate lyase: CKJ54_03015.
3) AMP => ADP. ATP + AMP <=> 2 ADP (R00127, EC 2.7.4.3). Catalysed by adenylate kinase: CKJ54_20565.
4) ADP => ATP. ATP + NDP <=> ADP + Nucleoside triphosphate (R00331, EC 2.7.4.6). Catalysed by nucleoside-diphosphate kinase: CKJ54_07675.

Lipoic acid biosynthesis, plants and bacteria, octanoyl-ACP => dihydrolipoyl-E2/H (module M00881, complete in this genome)
1) Octanoyl-[acp] => [Lipoyl-carrier protein E2]-N6-octanoyl-L-lysine. Octanoyl-[acp] + Lipoyl-carrier protein E2 <=> [Lipoyl-carrier protein E2]-N6-octanoyl-L-lysine + Acyl-carrier protein (R12427, EC 2.3.1.181). Catalysed by lipoyl(octanoyl) transferase: CKJ54_09965.
2) [Lipoyl-carrier protein E2]-N6-octanoyl-L-lysine => Enzyme N6-(dihydrolipoyl)lysine. [Lipoyl-carrier protein E2]-N6-octanoyl-L-lysine + [Fe-S] cluster scaffold protein carrying a [4Fe-4S]2+ cluster + 2 S-Adenosyl-L-methionine + 2 Reduced [2Fe-2S] ferredoxin + 8 H+ <=> Enzyme N6-(dihydrolipoyl)lysine + [Fe-S] cluster scaffold protein + 2 Hydrogen sulfide + 4 Fe2+ + 2 L-Methionine + 2 5'-Deoxyadenosine + 2 Oxidized [2Fe-2S] ferredoxin (R12423, EC 2.8.1.8). Catalysed by lipoyl synthase: lipA (CKJ54_09960).
3) From the substrate of step 1: Octanoyl-[acp] => [Glycine cleavage system H]-N6-octanoyl-L-lysine. Octanoyl-[acp] + Glycine cleavage system H <=> [Glycine cleavage system H]-N6-octanoyl-L-lysine + Acyl-carrier protein (R12428, EC 2.3.1.181). Catalysed by lipoyl(octanoyl) transferase: CKJ54_09965.
4) [Glycine cleavage system H]-N6-octanoyl-L-lysine => Dihydrolipoylprotein. [Glycine cleavage system H]-N6-octanoyl-L-lysine + [Fe-S] cluster scaffold protein carrying a [4Fe-4S]2+ cluster + 2 S-Adenosyl-L-methionine + 2 Reduced [2Fe-2S] ferredoxin + 8 H+ <=> Dihydrolipoylprotein + [Fe-S] cluster scaffold protein + 2 Hydrogen sulfide + 4 Fe2+ + 2 L-Methionine + 2 5'-Deoxyadenosine + 2 Oxidized [2Fe-2S] ferredoxin (R12424, EC 2.8.1.8). Catalysed by lipoyl synthase: lipA.

Cobalamin biosynthesis, aerobic, uroporphyrinogen III => precorrin 2 => cobyrinate a,c-diamide (module M00925, partly present)
1) Uroporphyrinogen III => Precorrin 2. 2 S-Adenosyl-L-methionine + Uroporphyrinogen III <=> 2 S-Adenosyl-L-homocysteine + Precorrin 2 (R03194, EC 2.1.1.107). Catalysed by uroporphyrinogen III methyltransferase / synthase: CKJ54_21540.
2) Precorrin 2 => Precorrin 3A. S-Adenosyl-L-methionine + Precorrin 2 <=> S-Adenosyl-L-homocysteine + Precorrin 3A + H+ (R03948, EC 2.1.1.130). Catalysed by precorrin-2 C20-methyltransferase / precorrin-3B C17-methyltransferase: CKJ54_10995.
3) Precorrin 3A => Precorrin 3B. Precorrin 3A + Oxygen + NADH + H+ <=> Precorrin 3B + NAD+ + H2O (R05217, EC 1.14.13.83). Catalysed by precorrin-3B synthase: cobG (CKJ54_11005).
4) Precorrin 3B => Precorrin 4. S-Adenosyl-L-methionine + Precorrin 3B <=> S-Adenosyl-L-homocysteine + Precorrin 4 (R05180, EC 2.1.1.131). Catalysed by precorrin-2 C20-methyltransferase / precorrin-3B C17-methyltransferase: CKJ54_10995.
5) Precorrin 4 => Precorrin 5. S-Adenosyl-L-methionine + Precorrin 4 <=> S-Adenosyl-L-homocysteine + Precorrin 5 (R05181, EC 2.1.1.133). Catalysed by precorrin-4/cobalt-precorrin-4 C11-methyltransferase: cobM (CKJ54_10975).
6) Precorrin 5 => Precorrin 6X. Precorrin 6X + Acetate + S-Adenosyl-L-homocysteine <=> Precorrin 5 + S-Adenosyl-L-methionine + H2O (R05219, EC 2.1.1.152). Catalysed by precorrin-6A synthase: cobF (CKJ54_04640).
7) Precorrin 6X => Precorrin 6Y. Precorrin 6Y + NADP+ <=> Precorrin 6X + NADPH + H+ (R05150, EC 1.3.1.54). Catalysed by precorrin-6A/cobalt-precorrin-6A reductase: CKJ54_10980.
8) Precorrin 6Y => Precorrin 8X. 2 S-Adenosyl-L-methionine + Precorrin 6Y <=> 2 S-Adenosyl-L-homocysteine + Precorrin 8X + CO2 (R05149, EC 2.1.1.132). Catalysed by precorrin-6B C5,15-methyltransferase / cobalt-precorrin-6B C5,C15-methyltransferase: CKJ54_10970.
9) Precorrin 8X <=> Hydrogenobyrinate (R05177, EC 5.4.99.61). Catalysed by precorrin-8X/cobalt-precorrin-8 methylmutase: CKJ54_11000.
10) Hydrogenobyrinate => Hydrogenobyrinate a,c diamide. Hydrogenobyrinate + 2 L-Glutamine + 2 ATP + 2 H2O <=> Hydrogenobyrinate a,c diamide + 2 Orthophosphate + 2 L-Glutamate + 2 ADP (R05224, EC 6.3.5.9). Catalysed by cobyrinic acid a,c-diamide synthase: CKJ54_16605.
11) Hydrogenobyrinate a,c diamide => Cob(II)yrinate a,c diamide. Hydrogenobyrinate a,c diamide + Cobalt ion + ATP + H2O <=> Cob(II)yrinate a,c diamide + Orthophosphate + ADP + H+ (R05227, EC 6.6.1.2). Catalysed by cobaltochelatase CobN: CKJ54_11035.

Heme biosynthesis, plants and bacteria, glutamate => heme (module M00121, partly present)
1) L-Glutamate => L-Glutamyl-tRNA(Glu). tRNA(Glu) + L-Glutamate + ATP <=> L-Glutamyl-tRNA(Glu) + Diphosphate + AMP (R05578, EC 6.1.1.17). Catalysed by glutamyl-tRNA synthetase: CKJ54_17345.
2) L-Glutamyl-tRNA(Glu) => (S)-4-Amino-5-oxopentanoate. Reaction R04109 (CKJ54_21550), as in step 1 of module M00926.
3) (S)-4-Amino-5-oxopentanoate => 5-Aminolevulinate. Reaction R02272 (hemL), as in step 2 of module M00926.
4) 5-Aminolevulinate => Porphobilinogen. Reaction R00036 (CKJ54_21535), as in step 3 of module M00926.
5) Porphobilinogen => Hydroxymethylbilane. Reaction R00084 (CKJ54_21545), as in step 4 of module M00926.
6) Hydroxymethylbilane => Uroporphyrinogen III. Reaction R03165 (CKJ54_22915, CKJ54_21540), as in step 5 of module M00926.
7) Uroporphyrinogen III => Coproporphyrinogen III. Reaction R03197 (CKJ54_15910), as in step 6 of module M00926.
8) Coproporphyrinogen III => Protoporphyrinogen IX. Reaction R03220 or R06895. No gene is listed for this step.
9) Protoporphyrinogen IX => Protoporphyrin. Protoporphyrinogen IX + 3 Oxygen <=> Protoporphyrin + 3 Hydrogen peroxide (R03222, EC 1.3.3.4). Catalysed by protoporphyrinogen/coproporphyrinogen III oxidase: CKJ54_15905.
10) Protoporphyrin => Heme. Protoporphyrin + Fe2+ <=> Heme + 2 H+ (R00310, EC 4.98.1.1). Catalysed by protoporphyrin/coproporphyrin ferrochelatase: CKJ54_14390.

Riboflavin biosynthesis, plants and bacteria, GTP => riboflavin/FMN/FAD (module M00125, partly present)
1) GTP => 2,5-Diamino-6-(5-phospho-D-ribosylamino)pyrimidin-4(3H)-one. GTP + 4 H2O <=> Formate + 2,5-Diamino-6-(5-phospho-D-ribosylamino)pyrimidin-4(3H)-one + 2 Orthophosphate (R00425, EC 3.5.4.25). Catalysed by 3,4-dihydroxy 2-butanone 4-phosphate synthase / GTP cyclohydrolase II: CKJ54_14945.
2) 2,5-Diamino-6-(5-phospho-D-ribosylamino)pyrimidin-4(3H)-one => 5-Amino-6-(5'-phosphoribosylamino)uracil. 2,5-Diamino-6-(5-phospho-D-ribosylamino)pyrimidin-4(3H)-one + H2O <=> 5-Amino-6-(5'-phosphoribosylamino)uracil + Ammonia (R03459, EC 3.5.4.26). Catalysed by diaminohydroxyphosphoribosylaminopyrimidine deaminase / 5-amino-6-(5-phosphoribosylamino)uracil reductase: ribD (CKJ54_14965).
3) 5-Amino-6-(5'-phosphoribosylamino)uracil => 5-Amino-6-(5'-phospho-D-ribitylamino)uracil. 5-Amino-6-(5'-phospho-D-ribitylamino)uracil + NADP+ <=> 5-Amino-6-(5'-phosphoribosylamino)uracil + NADPH + H+ (R03458, EC 1.1.1.193). Catalysed by diaminohydroxyphosphoribosylaminopyrimidine deaminase / 5-amino-6-(5-phosphoribosylamino)uracil reductase: ribD.
4) 5-Amino-6-(5'-phospho-D-ribitylamino)uracil => 5-Amino-6-(1-D-ribitylamino)uracil. Reaction R07280. No gene is listed for this step.
5) New starting compound: D-Ribulose 5-phosphate => L-3,4-Dihydroxybutan-2-one 4-phosphate. D-Ribulose 5-phosphate <=> L-3,4-Dihydroxybutan-2-one 4-phosphate + Formate (R07281, EC 4.1.99.12). Catalysed by 3,4-dihydroxy 2-butanone 4-phosphate synthase / GTP cyclohydrolase II: CKJ54_14945.
6) 5-Amino-6-(1-D-ribitylamino)uracil + L-3,4-Dihydroxybutan-2-one 4-phosphate => 6,7-Dimethyl-8-(D-ribityl)lumazine. 5-Amino-6-(1-D-ribitylamino)uracil + L-3,4-Dihydroxybutan-2-one 4-phosphate <=> 6,7-Dimethyl-8-(D-ribityl)lumazine + 2 H2O + Orthophosphate (R04457, EC 2.5.1.78). Catalysed by 6,7-dimethyl-8-ribityllumazine synthase: CKJ54_14940.
7) 6,7-Dimethyl-8-(D-ribityl)lumazine => Riboflavin. 2 6,7-Dimethyl-8-(D-ribityl)lumazine <=> Riboflavin + 5-Amino-6-(1-D-ribitylamino)uracil (R00066, EC 2.5.1.9). Catalysed by riboflavin synthase: CKJ54_14950.
8) Riboflavin => FMN. ATP + Riboflavin <=> ADP + FMN (R00549, EC 2.7.1.26). Catalysed by riboflavin kinase / FMN adenylyltransferase: ribF (CKJ54_16480).
9) FMN => FAD. ATP + FMN <=> Diphosphate + FAD (R00161, EC 2.7.7.2). Catalysed by riboflavin kinase / FMN adenylyltransferase: ribF.

Menaquinone biosynthesis, chorismate (+ polyprenyl-PP) => menaquinol (module M00116, partly present)
1) Chorismate <=> Isochorismate. Reaction R01717. No gene is listed for this step.
2) Isochorismate => 2-Succinyl-5-enolpyruvyl-6-hydroxy-3-cyclohexene-1-carboxylate. Isochorismate + 2-Oxoglutarate <=> 2-Succinyl-5-enolpyruvyl-6-hydroxy-3-cyclohexene-1-carboxylate + CO2 (R08165, EC 2.2.1.9). Catalysed by 2-succinyl-5-enolpyruvyl-6-hydroxy-3-cyclohexene-1-carboxylate synthase: CKJ54_21305.
3) 2-Succinyl-5-enolpyruvyl-6-hydroxy-3-cyclohexene-1-carboxylate => (1R,6R)-6-Hydroxy-2-succinylcyclohexa-2,4-diene-1-carboxylate. Reaction R08166. No gene is listed for this step.
4) (1R,6R)-6-Hydroxy-2-succinylcyclohexa-2,4-diene-1-carboxylate => 2-Succinylbenzoate. 2-Succinylbenzoate + H2O <=> (1R,6R)-6-Hydroxy-2-succinylcyclohexa-2,4-diene-1-carboxylate (R04031, EC 4.2.1.113). Catalysed by o-succinylbenzoate synthase: CKJ54_21315.
5) 2-Succinylbenzoate => 2-Succinylbenzoyl-CoA. ATP + 2-Succinylbenzoate + CoA <=> AMP + Diphosphate + 2-Succinylbenzoyl-CoA (R04030, EC 6.2.1.26). Catalysed by o-succinylbenzoate---CoA ligase: CKJ54_21385.
6) 2-Succinylbenzoyl-CoA => 1,4-Dihydroxy-2-naphthoyl-CoA. 2-Succinylbenzoyl-CoA <=> 1,4-Dihydroxy-2-naphthoyl-CoA + H2O (R07263, EC 4.1.3.36). Catalysed by naphthoate synthase: CKJ54_21355.
7) 1,4-Dihydroxy-2-naphthoyl-CoA => 1,4-Dihydroxy-2-naphthoate. 1,4-Dihydroxy-2-naphthoyl-CoA + H2O <=> 1,4-Dihydroxy-2-naphthoate + CoA (R07262, EC 3.1.2.28). Catalysed by 1,4-dihydroxy-2-naphthoyl-CoA hydrolase: CKJ54_12225.
8) 1,4-Dihydroxy-2-naphthoate + all-trans-Polyprenyl diphosphate => Demethylmenaquinol. all-trans-Polyprenyl diphosphate + 1,4-Dihydroxy-2-naphthoate <=> Demethylmenaquinol + Diphosphate + CO2 (R10757, EC 2.5.1.74). Catalysed by 1,4-dihydroxy-2-naphthoate polyprenyltransferase: CKJ54_21425.
